EMBL GEMs Schlesneria paludicola DSM 18645: Nitrogen metabolism
Organism: Schlesneria paludicola DSM 18645
5 reactions and 5 genes.
The model file names no subsystems; reactions are grouped by the subsystem or pathway that their identifiers have in BiGG, VMH, KEGG or MetaCyc, so a group may be only a fragment of its pathway.

1. Allantoinase, EC 3.5.2.5
   Allantoin + H2O -> Allantoate + H+  (cytosol)
   Genes: WP_010586147.1

2. GLYCL 2, EC 2.1.2.10
   CO2 + 5,10-Methylenetetrahydrofolate + Nicotinamide adenine dinucleotide - reduced + Ammonium -> Glycine + Nicotinamide adenine dinucleotide + 5,6,7,8-Tetrahydrofolate  (cytosol)
   Genes: WP_010584905.1

3. Carboxylic acid dissociation
   CO2 + H2O <-> Carbonic acid  (cytosol)
   Genes: WP_010584932.1 or WP_010585244.1

4. Nitrite Reductase (Ubiquinole-8, periplasm)
   3 Ubiquinol-8 [cytosol] + 2 H+ [periplasm] + Nitrite [periplasm] -> 3 Ubiquinone-8 [cytosol] + 2 H2O [periplasm] + Ammonium [periplasm]

5. Ureidoglycolate hydrolase, EC 3.5.3.19
   2 H+ + H2O + (-)-Ureidoglycolate -> CO2 + Glyoxylate + 2 Ammonium  (cytosol)
   Genes: WP_029247698.1